One subsystem of Path2Models BMID000000141962, a genome-scale metabolic model of Rothia mucilaginosa (strain DY-18): 2 reactions and 5 genes.
The model assigns no subsystems; reactions are grouped by the KEGG pathway of their KEGG reaction, so a group may be only a fragment of its pathway. Arrows are two-way because the pipeline did not curate directions.

1. D-alanine:D-alanine ligase (ADP-forming), EC 6.3.2.4
   H(+) + D-alanyl-D-alanine + ADP + phosphate ⇌ 2 D-alanine zwitterion + ATP  (intracellular)
   Genes: RMDY18_08130 or MetaCyc_GH63_801_MONOMER or MetaCyc_GH63_1514_MONOMER
   KEGG R01150

2. alanine racemase, EC 5.1.1.1
   D-alanine zwitterion ⇌ L-alanine zwitterion  (intracellular)
   Genes: RMDY18_05260 or MetaCyc_GH63_521_MONOMER
   KEGG R00401

Subsystem: D-Alanine metabolism